One subsystem of Edwardsiella_ictaluri_Metacyc (JunGeng/Microbiota-D3), a genome-scale metabolic model of Edwardsiella ictaluri: 4 reactions and 4 genes.

1. 3-deoxy-D-manno-octulosonate 8-phosphate synthase;3-deoxy-8-phosphooctulonate synthase, EC 2.5.1.55
   D-arabinofuranose 5-phosphate + phosphoenolpyruvate + H2O → 3-deoxy-D-manno-octulosonate 8-phosphate + phosphate  (system)
   Genes: kdsA [WP_015870911.1]

2. 3-deoxy-D-manno-octulosonate 8-phosphate phosphatase, EC 3.1.3.45
   3-deoxy-D-manno-octulosonate 8-phosphate + H2O → 3-deoxy-alpha-D-manno-2-octulosonate + phosphate  (system)
   Genes: kdsC [WP_015870005.1]

3. 3-deoxy-manno-octulosonate cytidylyltransferase;CMP-3-deoxy-D-manno-2-octulosonate synthetase, EC 2.7.7.38
   CTP + 3-deoxy-alpha-D-manno-2-octulosonate → CMP-3-deoxy-beta-D-manno-octulosonate + diphosphate  (system)
   Genes: kdsB [WP_015871733.1]

4. arabinose-5-phosphate isomerase;D-arabinose 5-phosphate isomerase, EC 5.3.1.13
   aldehydo-D-arabinose 5-phosphate ⇌ D-ribulose 5-phosphate  (system)
   Genes: kdsD [WP_015870006.1]

Subsystem: CMP-3-deoxy-D-manno-octulosonate biosynthesis